De Novo Triacylglycerol Biosynthesis TG(22:0/22:0/20:2(11Z,14Z)) (PW143850)

Organism: Mus musculus
Category: Metabolic
Propagated by homology from PW037184

Description:
A triglyceride (TG, triacylglycerol, TAG, or triacylglyceride) is an ester derived from glycerol and three fatty acids. Triglycerides are the main constituents of body fat in humans and other animals, as well as vegetable fat. They are also present in the blood to enable the bidirectional transference of adipose fat and blood glucose from the liver, and are a major component of human skin oils. (Wikipedia) De novo biosynthesis of triglycerides is also known as the phosphatidic acid pathway, and it is mainly associated with the liver and adipose tissue. All membrane-localized enzymes are coloured dark green in the image. First, dihydroxyacetone phosphate (or glycerone phosphate) from glycolysis is used by the cytosolic enzyme glycerol-3-phosphate dehydrogenase [NAD(+)] to synthesize sn-glycerol 3-phosphate. Second, the mitochondrial outer membrane enzyme glycerol-3-phosphate acyltransferase esterifies an acyl-group to the sn-1 position of sn-glycerol 3-phosphate to form 1-acyl-sn-glycerol 3-phosphate (lysophosphatidic acid or LPA). The next three steps are localized to the endoplasmic reticulum membrane. The enzyme 1-acyl-sn-glycerol-3-phosphate acyltransferase converts LPA into phosphatidic acid (1,2-diacyl-sn-glycerol 3-phosphate) by esterifying an acyl-group to the sn-2 position of the glycerol backbone. Next, magnesium-dependent phosphatidate phosphatase catalyzes the conversion of phosphatidic acid into diacylglycerol. Last, the enzyme diacylglycerol O-acyltransferase synthesizes triacylglycerol from diacylglycerol and a fatty acyl-CoA.

Proteins:
Glycerol-3-phosphate dehydrogenase [NAD(+)], cytoplasmic (Gpd1, P13707); Glycerol-3-phosphate dehydrogenase [NAD(+)], cytoplasmic (Gpd1, Q5DTS5); Glycerol-3-phosphate acyltransferase; 1-acyl-sn-glycerol-3-phosphate acyltransferase

Genes in the diagram:
Gpam, Agpat1, Lpin1, Dgat1

Metabolites:
Coenzyme A; DG(22:0/22:0/0:0); Dihydroxyacetone phosphate; Docosanoyl-CoA; Eicosadienoyl-CoA; Glycerol 3-phosphate; Hydrogen Ion; LysoPA(22:0/0:0); NAD; NADH; PA(22:0/22:0); Phosphate; TG(22:0/22:0/20:2(11Z,14Z)); Water

Reactions among these elements:
1. Dihydroxyacetone phosphate + NADH => Glycerol 3-phosphate + NAD; catalysed by Glycerol-3-phosphate dehydrogenase [NAD(+)], cytoplasmic (Gpd1)
2. Docosanoyl-CoA + Glycerol 3-phosphate => Coenzyme A + LysoPA(22:0/0:0); catalysed by Glycerol-3-phosphate acyltransferase (Gpam)
3. LysoPA(22:0/0:0) + Docosanoyl-CoA => Coenzyme A + PA(22:0/22:0); catalysed by 1-Acyl-sn-glycerol-3-phosphate acyltransferase (Agpat2)
4. PA(22:0/22:0) + Water => DG(22:0/22:0/0:0) + Phosphate; catalysed by Phosphatidate phosphatase (Lpin1)
5. DG(22:0/22:0/0:0) + Eicosadienoyl-CoA => TG(22:0/22:0/20:2(11Z,14Z)) + Coenzyme A; catalysed by Diacylglycerol O-acyltransferase